Vitamin B6 metabolism in Pseudoflavonifractor sp. Marseille-P3106
Subsystem of 1871015.0 (lanl/friendlyNets), a genome-scale metabolic model of Pseudoflavonifractor sp. Marseille-P3106. It holds 6 reactions and 5 genes.
The model file names no subsystems; reactions are grouped by the subsystem or pathway that their identifiers have in BiGG, VMH, KEGG or MetaCyc, so a group may be only a fragment of its pathway.

1. ATP:pyridoxal 5'-phosphotransferase (rxn00124_c0), EC 2.7.1.35
   Pyridoxal + ATP → Pyridoxal phosphate + ADP + H+  (cytosol)
   Genes: MBU5435123.1

2. O-Phospho-4-hydroxy-L-threonine phospho-lyase (adding water) (rxn03446_c0), EC 4.2.3.1
   4-(Phosphonooxy)-threonine + H2O → 4-Hydroxy-L-threonine + Phosphate  (cytosol)
   Genes: MBU5434824.1

3. ATP:pyridoxine 5'-phosphotransferase (rxn01396_c0), EC 2.7.1.-, 2.7.1.35
   Pyridoxol + ATP → Pyridoxine phosphate + ADP + H+  (cytosol)
   Genes: MBU5435123.1

4. ATP:pyridoxal 5'-phosphotransferase (rxn01807_c0), EC 2.7.1.35
   PM + ATP → Pyridoxamine phosphate + ADP + H+  (cytosol)
   Genes: MBU5435123.1

5. Pyridoxal 5-phosphate synthase (rxn05144_c0)
   L-Glutamine + Glyceraldehyde3-phosphate + D-Ribulose5-phosphate → 3 H2O + Phosphate + Pyridoxal phosphate + L-Glutamate + H+  (cytosol)
   Genes: MBU5436133.1 or MBU5436132.1

6. O-Phospho-4-hydroxy-L-threonine:2-oxoglutarate aminotransferase (rxn03445_c0), EC 2.6.1.52
   2-Oxoglutarate + 4-(Phosphonooxy)-threonine ⇌ 2-Oxo-3-hydroxy-4-phosphobutanoate + L-Glutamate  (cytosol)
   Genes: MBU5435488.1